Bile acid biosynthesis in Homo sapiens
Subsystem of MCF7model (SysBioChalmers/EnzymeConstrained_humanModels), a genome-scale metabolic model of Homo sapiens. It holds 21 reactions and 31 genes.

1. HMR_1581, EC 1.14.13.17
   cholesterol + H+ + NADPH + O2 → 7alpha-hydroxycholesterol + H2O + NADP+  (endoplasmic reticulum)
   Genes: CYP7A1

2. HMR_1584, EC 1.1.1.181
   7alpha-hydroxycholesterol + NAD+ → 7alpha-hydroxycholest-4-en-3-one + H+ + NADH  (endoplasmic reticulum)
   Genes: HSD3B7

3. HMR_1590, EC 1.14.13.95
   7alpha-hydroxycholest-4-en-3-one + H+ + NADH + O2 → 7alpha,12alpha-dihydroxycholest-4-en-3-one + H2O + NAD+  (endoplasmic reticulum)
   Genes: CYP8B1

4. HMR_1585, EC 1.1.1.181
   7alpha-hydroxycholesterol + NADP+ → 7alpha-hydroxycholest-4-en-3-one + H+ + NADPH  (endoplasmic reticulum)
   Genes: HSD3B7

5. HMR_1595, EC 1.3.1.3, 1.3.99.6
   7alpha,12alpha-dihydroxycholest-4-en-3-one + H+ + NADPH → 7alpha,12alpha-dihydroxy-5beta-cholestan-3-one + NADP+  (cytosol)
   Genes: AKR1D1

6. HMR_1599, EC 1.1.1.50, 1.1.1.213
   7alpha,12alpha-dihydroxy-5beta-cholestan-3-one + H+ + NADPH → 5beta-cholestan-3alpha,7alpha,12alpha-triol + NADP+  (cytosol)
   Genes: AKR1C2 or AKR1C1 or AKR1C3

7. HMR_1604, EC 1.14.13.15
   5beta-cholestan-3alpha,7alpha,12alpha-triol + H+ + NADPH + O2 → 5beta-cholestane-3alpha,7alpha,12alpha,26-tetrol + H2O + NADP+  (cytosol)
   Genes: CYP27A1

8. HMR_1608, EC 1.14.13.15
   5beta-cholestane-3alpha,7alpha,12alpha,26-tetrol + NAD+ → 3alpha,7alpha,12alpha-trihydroxy-5beta-cholestan-26-al + H+ + NADH  (cytosol)
   Genes: CYP27A1

9. HMR_1611, EC 1.14.13.15
   3alpha,7alpha,12alpha-trihydroxy-5beta-cholestan-26-al + H2O + NAD+ → 3alpha,7alpha,12alpha-trihydroxy-5beta-cholestanate + H+ + NADH  (cytosol)
   Genes: CYP27A1

10. Cholate Coenzyme A Ligase, EC 6.2.1.7
   3alpha,7alpha,12alpha-trihydroxy-5beta-cholestanate + ATP + CoA → 25(R)THCA-CoA + AMP + PPi  (cytosol)
   Genes: SLC27A5 or SLC27A2

11. Alpha-Methylacyl Coenzyme A Racemase, EC 5.1.99.4
   25(R)THCA-CoA → 25(S)THCA-CoA  (mitochondria)
   Genes: AMACR

12. Acyl Coenzyme A Oxidase, EC 1.3.3.6, 1.17.99.-
   25(S)THCA-CoA + O2 → 3alpha,7alpha,12alpha-trihydroxy-5beta-cholest-24-enoyl-CoA + H2O2  (mitochondria)
   Genes: ACOX3 or ACOX1

13. Propanoyl Coenzyme A C-Acyltransferase, EC 2.3.1.176, 2.3.1.16
   3alpha,7alpha,12alpha-trihydroxy-5beta-24-oxocholestanoyl-CoA + CoA → choloyl-CoA + propanoyl-CoA  (mitochondria)
   Genes: ACAA1 or SCP2 or MYO5B

14. HMR_1662, EC 3.1.2.27
   choloyl-CoA + H2O → cholate + CoA  (mitochondria)
   Genes: ACOT8

15. HMR_3799, EC 3.1.2.2
   H2O + propanoyl-CoA → CoA + propanoate  (mitochondria)
   Genes: ACOT7 or ACOT2 or ACOT4 or ACOT1

16. HMR_1659
   ATP [cytosol] + choloyl-CoA [cytosol] + H2O [cytosol] → ADP [cytosol] + choloyl-CoA [peroxisome] + Pi [cytosol]
   Genes: IDH3G or PDZD4 or ABCD1 or SLC6A8 or DUSP9 or SSR4 or BCAP31 or PLXNB3 or L1CAM

17. HMR_1663, EC 3.1.2.27
   choloyl-CoA + H2O → cholate + CoA  (peroxisome)
   Genes: ACOT8

18. HMR_1660, EC 3.1.2.27
   choloyl-CoA + H2O → cholate + CoA  (cytosol)
   Genes: ACOT8

19. HMR_1718, EC 3.1.2.2
   chenodeoxycholoyl-CoA + H2O → chenodiol + CoA  (cytosol)
   Genes: ACOT7 or ACOT2 or ACOT4 or ACOT1

20. HMR_1726, EC 6.2.1.7
   AMP + chenodeoxycholoyl-CoA + PPi ⇌ ATP + chenodiol + CoA  (cytosol)
   Genes: SLC27A5 or SLC27A2

21. HMR_3908, EC 1.13.11.20
   cysteine + O2 → 3-sulfinoalanine  (cytosol)
   Genes: CDO1

Genes: CYP7A1, HSD3B7, CYP8B1, AKR1D1, AKR1C2, AKR1C1, AKR1C3, CYP27A1, SLC27A5, SLC27A2, AMACR, ACOX3, ACOX1, ACAA1, SCP2, MYO5B, IDH3G, PDZD4, ABCD1, SLC6A8, DUSP9, SSR4, BCAP31, PLXNB3, L1CAM, ACOT8, ACOT7, ACOT2, ACOT4, ACOT1, CDO1